Model Exported from COBRA Toolbox (emilpaulitz/PCM): IMP synthesis
Organism: an organism or community that the file does not name
7 reactions and 10 genes.

1. AICAR transformylase (AICARTf_h), EC 2.1.2.3
   10-Formyltetrahydrofolate + 5-amino-1-(5-phospho-D-ribosyl)imidazole-4-carboxamide → 5,6,7,8-Tetrahydrofolate + 5-Formamidoimidazole-4-carboxamide ribotide  (chloroplast)
   KEGG R04560

2. PRAM_GAR lygase (PRAGL_h), EC 6.3.4.13
   Adenosine 5-triphosphate + Glycine + 5-phospho-beta-D-ribosylaminium → Adenosine 5-diphosphate + Orthophosphate + H+, proton + 5-phosphoribosylglycineamide  (chloroplast)
   Genes: lcl_OU466857.2_prot_CAH2038440.1_3286
   KEGG R04144

3. MTHF_nfgar formyltransferase (MTHFT_h), EC 2.1.2.2
   10-Formyltetrahydrofolate + 5-phosphoribosylglycineamide → H+, proton + 5,6,7,8-Tetrahydrofolate + 5-phosphoribosyl-formylglycinamide  (chloroplast)
   Genes: TAV2_LOCUS332 or lcl_OU466857.2_prot_CAH2034691.1_998
   KEGG R04325

4. FGAM_L-glutamate amido-ligase (FGAMAL_h), EC 6.3.5.3
   H2O, water + Adenosine 5-triphosphate + Glutamine + 5-phosphoribosyl-formylglycinamide → Adenosine 5-diphosphate + Orthophosphate + Glutamate + H+, proton + 5-phosphoribosyl-N-formyl glycineamidine  (chloroplast)
   Genes: lcl_OU466861.1_prot_CAH2067209.1_2590
   KEGG R04463

5. 2-Formamido-5-phospo-ribosyl acetamide cyclo-ligase (FPAL_h), EC 6.3.3.1
   Adenosine 5-triphosphate + 5-phosphoribosyl-N-formyl glycineamidine → Adenosine 5-diphosphate + Orthophosphate + H+, proton + 5-Aminoimidazole ribonucleotide  (chloroplast)
   Genes: TAV2_LOCUS17435 or lcl_OU466861.1_prot_CAH2064086.1_645
   KEGG R04208

6. PIMCAR carboxy-lyase (PIMCARCL_h), EC 4.1.1.21
   CO2, carbon dioxide + 5-Aminoimidazole ribonucleotide → H+, proton + 5-amino-1-(5-phosphonato-D-ribosyl)imidazolium-4-carboxylate  (chloroplast)
   Genes: TAV2_LOCUS12999 or lcl_OU466860.2_prot_CAH2058887.1_913
   KEGG R04209

7. SAICAR synthetase (SAICARS_h), EC 6.3.2.6
   Adenosine 5-triphosphate + Aspartate + 5-amino-1-(5-phosphonato-D-ribosyl)imidazolium-4-carboxylate → Adenosine 5-diphosphate + Orthophosphate + 2 H+, proton + (2S)-2-[5-amino-1-(5-O-phosphonato-beta-D-ribosyl)imidazole-4-carboxamido]succinate  (chloroplast)
   Genes: TAV2_LOCUS11483 or lcl_OU466859.2_prot_CAH2053160.1_1407
   KEGG R04591

Genes: lcl_OU466861.1_prot_CAH2067209.1_2590, TAV2_LOCUS17435, lcl_OU466861.1_prot_CAH2064086.1_645, TAV2_LOCUS332, lcl_OU466857.2_prot_CAH2034691.1_998, TAV2_LOCUS12999, lcl_OU466860.2_prot_CAH2058887.1_913, lcl_OU466857.2_prot_CAH2038440.1_3286, TAV2_LOCUS11483, lcl_OU466859.2_prot_CAH2053160.1_1407